One subsystem of Path2Models BMID000000141444, a genome-scale metabolic model of Bacteroides fragilis (strain ATCC 25285 / NCTC 9343): 23 reactions and 26 genes.
The model assigns no subsystems; reactions are grouped by the KEGG pathway of their KEGG reaction, so a group may be only a fragment of its pathway. Arrows are two-way because the pipeline did not curate directions.

- ATP + L-aspartate(1-) <=> 4-phosphonato-L-aspartic acid(2-) + ADP in the intracellular. ATP:L-aspartate 4-phosphotransferase (EC 2.7.2.4), encoded by BF0526 or BF0558 or BF2886.
- H(+) + 4-phosphonato-L-aspartic acid(2-) + NADPH <=> L-aspartate 4-semialdehyde + NADP(+) + phosphate in the intracellular. L-Aspartate-4-semialdehyde:NADP+ oxidoreductase (phosphorylating) (EC 1.2.1.11), encoded by BF0384.
- H(+) + NADH(2-) + L-aspartate 4-semialdehyde <=> L-homoserine zwitterion + NAD(+) in the intracellular. L-Homoserine:NAD+ oxidoreductase (EC 1.1.1.3), encoded by BF0558.
- H(+) + L-aspartate 4-semialdehyde + NADPH <=> L-homoserine zwitterion + NADP(+) in the intracellular. L-homoserine:NADP+ oxidoreductase (EC 1.1.1.3), encoded by BF0558.
- H(+) + 3-hydroxypyruvate + NADPH <=> D-glycerate + NADP(+) in the intracellular. D-Glycerate:NADP+ 2-oxidoreductase (EC 1.1.1.79, 1.1.1.81, 1.1.1.92), encoded by BF1944.
- H(+) + NADH(2-) + 3-hydroxypyruvate <=> D-glycerate + NAD(+) in the intracellular. D-Glycerate:NAD+ 2-oxidoreductase (EC 1.1.1.26, 1.1.1.29, 1.1.1.79, 1.1.1.81), encoded by BF1944.
- H(+) + NADH(2-) + 3-phospho-hydroxypyruvate <=> 3-phospho-D-glycerate + NAD(+) in the intracellular. 3-Phospho-D-glycerate:NAD+ 2-oxidoreductase (EC 1.1.1.95), encoded by BF2073.
- 3-phospho-D-glycerate <=> 2-phospho-D-glycerate in the intracellular. 2-Phospho-D-glycerate 2,3-phosphomutase (EC 5.4.2.1, 5.4.2.4), encoded by BF0241 or BF0559 or BF2273 or BF3091.
- H(+) + NADH(2-) + lipoylprotein <=> dihydrolipoylprotein + NAD(+) in the intracellular. dihydrolipoylprotein:NAD+ oxidoreductase (EC 1.8.1.4), encoded by BF0023 or BF1631.
- NH4(+) + dihydrolipoylprotein + (6R)-5,10-methylenetetrahydrofolate <=> (6S)-5,6,7,8-tetrahydrofolate + S(8)-aminomethyldihydrolipoylprotein in the intracellular. S-aminomethyldihydrolipoylprotein:(6S)-tetrahydrofolate aminomethyltransferase (ammonia-forming) (EC 2.1.2.10), encoded by BF1290 or BF2258.
- CO(2) + S(8)-aminomethyldihydrolipoylprotein <=> glycine + lipoylprotein in the intracellular. glycine:lipoylprotein oxidoreductase (decarboxylating and acceptor-aminomethylating) (EC 1.4.4.2), encoded by BF2079.
- glycine + acetaldehyde <=> L-allothreonine zwitterion in the intracellular. L-Allothreonine acetaldehyde-lyase (EC 4.1.2.48, 4.1.2.49, 4.1.2.5), encoded by BF3212.
- (6R)-5,10-methylenetetrahydrofolate + H2O + glycine <=> L-serine + (6S)-5,6,7,8-tetrahydrofolate in the intracellular. 5,10-Methylenetetrahydrofolate:glycine hydroxymethyltransferase (EC 2.1.2.1), encoded by BF2258 or BF1290.
- H2O + O-phospho-L-serine <=> L-serine + phosphate in the intracellular. O-phospho-L-serine phosphohydrolase (EC 3.1.3.2, 3.1.3.26, 3.1.3.3, 3.1.3.8), encoded by BF2389.
- NH4(+) + pyruvate <=> L-serine in the intracellular. L-serine ammonia-lyase (EC 4.2.1.13, 4.3.1.15, 4.3.1.17, 4.3.1.19), encoded by BF1216.
- H(+) + CMP + 3-sn-phosphatidyl-L-serine <=> a CDP-diacylglycerol + L-serine in the intracellular. CDP-diacylglycerol:L-serine 3-phosphatidyltransferase (EC 2.7.8.8), encoded by BF0639.
- H2O + D-glyceraldehyde 3-phosphate + L-tryptophan zwitterion <=> L-serine + (1S,2R)-1-C-(indol-3-yl)glycerol 3-phosphate(2-) in the intracellular. L-serine hydro-lyase [adding 1-C-(indol-3-yl)glycerol 3-phosphate; L-tryptophan and glyceraldehyde-3-phosphate-forming] (EC 4.2.1.20), encoded by BF1192 or BF2672 or BF2678.
- L-serine + glyoxylate <=> glycine + 3-hydroxypyruvate in the intracellular. L-Serine:glyoxylate aminotransferase (EC 2.6.1.45), encoded by BF2258.
- glycine + acetaldehyde <=> L-threonine zwitterion in the intracellular. L-threonine acetaldehyde-lyase (glycine-forming) (EC 4.1.2.48, 4.1.2.5), encoded by BF3212.
- O-phosphonato-L-homoserine(2-) + H2O <=> L-threonine zwitterion + phosphate in the intracellular. O-phospho-L-homoserine phosphate-lyase (adding water;L-threonine-forming) (EC 4.2.3.1, 4.2.99.2), encoded by BF0560.
- H(+) + CoA + L-2-amino-3-oxobutanoate <=> acetyl-CoA(4-) + glycine in the intracellular. Acetyl-CoA:glycine C-acetyltransferase (EC 2.3.1.29, 2.3.1.37), encoded by BF2864.
- 2-oxoglutarate + O-phospho-L-serine <=> 3-phospho-hydroxypyruvate + L-glutamate in the intracellular. 3-Phosphoserine:2-oxoglutarate aminotransferase (EC 2.6.1.52), encoded by BF2072.
- homocysteine zwitterion + betaine <=> N,N-dimethylglycine zwitterion + L-methionine zwitterion in the intracellular. Trimethylaminoacetate:L-homosysteine S-methyltransferase (EC 2.1.1.5), encoded by BF3039.

Subsystem: Glycine, serine and threonine metabolism